One subsystem of E. coli iJR904 (bioasp/meneco-pp), a genome-scale metabolic model of an organism or community that the file does not name: 70 reactions.
The model file names no subsystems; reactions are grouped by the subsystem or pathway that their identifiers have in BiGG, VMH, KEGG or MetaCyc, so a group may be only a fragment of its pathway.

reaction | equation | compartment | EC | gene rule | PMID
N-Acetyl-D-glucosamine transport via PEP:Pyr PTS | N-Acetyl-D-glucosamine [extraorganism] + Phosphoenolpyruvate [cytosol] -> Pyruvate [cytosol] + N-Acetyl-D-glucosamine 6-phosphate [cytosol] | several | - | - | -
ADNt2r | Adenosine [extraorganism] + H+ [extraorganism] <-> H+ [cytosol] + Adenosine [cytosol] | several | - | - | -
L-alanine transport via ABC system | ala-L [extraorganism] + ATP C10H12N5O13P3 [cytosol] + H2O [cytosol] -> ADP C10H12N5O10P2 [cytosol] + H+ [cytosol] + ala-L [cytosol] + Phosphate [cytosol] | several | - | - | -
L-arabinose transport via ABC system | arab-L [extraorganism] + ATP C10H12N5O13P3 [cytosol] + H2O [cytosol] -> ADP C10H12N5O10P2 [cytosol] + H+ [cytosol] + Phosphate [cytosol] + arab-L [cytosol] | several | 3.6.3.17 | - | -
L-arabinose transport via proton symport | arab-L [extraorganism] + H+ [extraorganism] <-> H+ [cytosol] + arab-L [cytosol] | several | - | - | -
L-aspartate transport via ABC system | asp-L [extraorganism] + ATP C10H12N5O13P3 [cytosol] + H2O [cytosol] -> ADP C10H12N5O10P2 [cytosol] + H+ [cytosol] + asp-L [cytosol] + Phosphate [cytosol] | several | 3.6.3.21 | - | -
Choline transport via ABC system | ATP C10H12N5O13P3 [cytosol] + Choline C5H14NO [extraorganism] + H2O [cytosol] -> Choline C5H14NO [cytosol] + ADP C10H12N5O10P2 [cytosol] + H+ [cytosol] + Phosphate [cytosol] | several | - | - | -
Cytosine transport in via proton symport | Cytosine [extraorganism] + H+ [extraorganism] -> H+ [cytosol] + Cytosine [cytosol] | several | - | - | -
Cytidine transport in via proton symport | Cytidine [extraorganism] + H+ [extraorganism] -> H+ [cytosol] + Cytidine [cytosol] | several | - | - | -
D-alanine transport via proton symport | ala-D [extraorganism] + H+ [extraorganism] <-> H+ [cytosol] + ala-D [cytosol] | several | - | - | -
Dihydroxyacetone transport via facilitated diffusion | Dihydroxyacetone [extraorganism] <-> Dihydroxyacetone [cytosol] | several | - | - | -
Iron (II) transport via ABC system | ATP C10H12N5O13P3 [cytosol] + Fe2+ [extraorganism] + H2O [cytosol] -> ADP C10H12N5O10P2 [cytosol] + H+ [cytosol] + Phosphate [cytosol] + Fe2+ [cytosol] | several | - | - | -
D-fructose transport via PEP:Pyr PTS | D-Fructose [extraorganism] + Phosphoenolpyruvate [cytosol] -> Pyruvate [cytosol] + D-Fructose 1-phosphate [cytosol] | several | - | - | -
Glucose-6-phosphate transport via phosphate antiport | D-Glucose 6-phosphate [extraorganism] + 2 Phosphate [cytosol] -> 2 Phosphate [extraorganism] + D-Glucose 6-phosphate [cytosol] | several | - | - | -
D-galactonate transport via proton symport, reversible | galctn-D [extraorganism] + H+ [extraorganism] <-> galctn-D [cytosol] + H+ [cytosol] | several | - | - | -
Galactitol transport via PEP:Pyr PTS | Galactitol [extraorganism] + Phosphoenolpyruvate [cytosol] -> Pyruvate [cytosol] + Galactitol 1-phosphate [cytosol] | several | - | - | -
D-galacturonate transport via proton symport, reversible | D-Galacturonate [extraorganism] + H+ [extraorganism] <-> D-Galacturonate [cytosol] + H+ [cytosol] | several | - | - | -
D-galactose transport via ABC system | ATP C10H12N5O13P3 [cytosol] + D-Galactose [extraorganism] + H2O [cytosol] -> ADP C10H12N5O10P2 [cytosol] + H+ [cytosol] + D-Galactose [cytosol] + Phosphate [cytosol] | several | 3.6.3.17 | - | -
D galactose transport in via proton symport | D-Galactose [extraorganism] + H+ [extraorganism] -> H+ [cytosol] + D-Galactose [cytosol] | several | - | - | -
D-glucosamine transport via PEP:Pyr PTS | D-Glucosamine [extraorganism] + Phosphoenolpyruvate [cytosol] -> Pyruvate [cytosol] + D-Glucosamine 6-phosphate [cytosol] | several | - | - | -
D-gluconate transport via proton symport, reversible | D-Gluconate [extraorganism] + H+ [extraorganism] <-> H+ [cytosol] + D-Gluconate [cytosol] | several | - | - | -
D-glucuronate transport via proton symport, reversible | D-Glucuronate [extraorganism] + H+ [extraorganism] <-> H+ [cytosol] + D-Glucuronate [cytosol] | several | - | - | -
D-glucose transport via PEP:Pyr PTS | glc-D [extraorganism] + Phosphoenolpyruvate [cytosol] -> Pyruvate [cytosol] + D-Glucose 6-phosphate [cytosol] | several | - | - | -
L-glutamate transport via ABC system | ATP C10H12N5O13P3 [cytosol] + glu-L [extraorganism] + H2O [cytosol] -> ADP C10H12N5O10P2 [cytosol] + H+ [cytosol] + glu-L [cytosol] + Phosphate [cytosol] | several | 3.6.3.21 | - | -
L glutamate transport via proton symport  reversible | glu-L [extraorganism] + H+ [extraorganism] <-> H+ [cytosol] + glu-L [cytosol] | several | - | - | -
Glycine betaine transport via ABC system | ATP C10H12N5O13P3 [cytosol] + Glycine betaine [extraorganism] + H2O [cytosol] -> ADP C10H12N5O10P2 [cytosol] + H+ [cytosol] + Glycine betaine [cytosol] + Phosphate [cytosol] | several | - | - | -
Glycine betaine transport via proton symport, reversible | Glycine betaine [extraorganism] + H+ [extraorganism] <-> H+ [cytosol] + Glycine betaine [cytosol] | several | - | - | -
Sn-Glycerol 3-phosphate transport via ABC system | ATP C10H12N5O13P3 [cytosol] + Glycerol 3-phosphate [extraorganism] + H2O [cytosol] -> ADP C10H12N5O10P2 [cytosol] + H+ [cytosol] + Phosphate [cytosol] + Glycerol 3-phosphate [cytosol] | several | 3.6.3.20 | - | -
Glycerol-3-phosphate : phosphate antiporter | Glycerol 3-phosphate [extraorganism] + Phosphate [cytosol] -> Phosphate [extraorganism] + Glycerol 3-phosphate [cytosol] | several | - | - | -
L-histidine transport via ABC system | ATP C10H12N5O13P3 [cytosol] + H2O [cytosol] + his-L [extraorganism] -> ADP C10H12N5O10P2 [cytosol] + H+ [cytosol] + his-L [cytosol] + Phosphate [cytosol] | several | 3.6.3.21 | - | -
L histidine reversible transport via proton symport | H+ [extraorganism] + his-L [extraorganism] <-> H+ [cytosol] + his-L [cytosol] | several | - | - | -
L isoleucine reversible transport via proton symport | H+ [extraorganism] + ile-L [extraorganism] <-> H+ [cytosol] + ile-L [cytosol] | several | - | - | -
INSt2r | H+ [extraorganism] + Inosine [extraorganism] <-> H+ [cytosol] + Inosine [cytosol] | several | - | - | -
Potassium ABC transporter | ATP C10H12N5O13P3 [cytosol] + H2O [cytosol] + Potassium [extraorganism] -> ADP C10H12N5O10P2 [cytosol] + H+ [cytosol] + Phosphate [cytosol] + Potassium [cytosol] | several | 3.6.3.10, 3.6.3.12 | - | -
L-leucine transport via ABC system | ATP C10H12N5O13P3 [cytosol] + H2O [cytosol] + leu-L [extraorganism] -> leu-L [cytosol] + ADP C10H12N5O10P2 [cytosol] + H+ [cytosol] + Phosphate [cytosol] | several | - | - | -
Maltohexaose transport via ABC system | ATP C10H12N5O13P3 [cytosol] + H2O [cytosol] + Maltohexaose [extraorganism] -> Maltohexaose [cytosol] + ADP C10H12N5O10P2 [cytosol] + H+ [cytosol] + Phosphate [cytosol] | several | - | - | -
Maltotriose transport via ABC system | ATP C10H12N5O13P3 [cytosol] + H2O [cytosol] + Maltotriose C18H32O16 [extraorganism] -> ADP C10H12N5O10P2 [cytosol] + Maltotriose C18H32O16 [cytosol] + H+ [cytosol] + Phosphate [cytosol] | several | 3.6.3 | - | -
Maltose transport via ABC system | ATP C10H12N5O13P3 [cytosol] + H2O [cytosol] + Maltose C12H22O11 [extraorganism] -> ADP C10H12N5O10P2 [cytosol] + H+ [cytosol] + Phosphate [cytosol] + Maltose C12H22O11 [cytosol] | several | 3.6.3.19 | - | -
Maltose transport via PEP:Pyr PTS | Maltose C12H22O11 [extraorganism] + Phosphoenolpyruvate [cytosol] -> Pyruvate [cytosol] + Maltose 6'-phosphate [cytosol] | several | - | - | -
D-mannose transport via PEP:Pyr PTS | D-Mannose [extraorganism] + Phosphoenolpyruvate [cytosol] -> Pyruvate [cytosol] + D-Mannose 6-phosphate [cytosol] | several | - | - | -
D-methionine transport via ABC system | ATP C10H12N5O13P3 [cytosol] + H2O [cytosol] + met-D [extraorganism] -> ADP C10H12N5O10P2 [cytosol] + H+ [cytosol] + Phosphate [cytosol] + met-D [cytosol] | several | - | - | -
L-methionine transport via ABC system | ATP C10H12N5O13P3 [cytosol] + H2O [cytosol] + met-L [extraorganism] -> ADP C10H12N5O10P2 [cytosol] + H+ [cytosol] + Phosphate [cytosol] + met-L [cytosol] | several | - | - | -
Mannitol transport via PEP:Pyr PTS | D-Mannitol [extraorganism] + Phosphoenolpyruvate [cytosol] -> Pyruvate [cytosol] + D-Mannitol 1-phosphate [cytosol] | several | - | - | -
Sodium proton antiporter (H:NA is 2) | 2 H+ [extraorganism] + Sodium [cytosol] -> 2 H+ [cytosol] + Sodium [extraorganism] | several | - | - | -
Octadecanoate transport via proton symport | H+ [extraorganism] + Octadecanoate (n-C18:0) [extraorganism] -> H+ [cytosol] + Octadecanoate (n-C18:0) [cytosol] | several | - | - | -
L phenylalanine reversible transport via proton symport | H+ [extraorganism] + phe-L [extraorganism] <-> H+ [cytosol] + phe-L [cytosol] | several | - | - | -
Phosphate transport via ABC system | ATP C10H12N5O13P3 [cytosol] + H2O [cytosol] + Phosphate [extraorganism] -> ADP C10H12N5O10P2 [cytosol] + H+ [cytosol] + 2 Phosphate [cytosol] | several | 3.6.3.27 | - | -
L-proline transport via ABC system | ATP C10H12N5O13P3 [cytosol] + H2O [cytosol] + pro-L [extraorganism] -> ADP C10H12N5O10P2 [cytosol] + pro-L [cytosol] + H+ [cytosol] + Phosphate [cytosol] | several | - | - | -
Putrescine transport via ABC system | ATP C10H12N5O13P3 [cytosol] + H2O [cytosol] + Putrescine [extraorganism] -> Putrescine [cytosol] + ADP C10H12N5O10P2 [cytosol] + H+ [cytosol] + Phosphate [cytosol] | several | 3.6.3.31 | - | -
D-ribose transport via ABC system | ATP C10H12N5O13P3 [cytosol] + H2O [cytosol] + rib-D [extraorganism] -> ADP C10H12N5O10P2 [cytosol] + H+ [cytosol] + rib-D [cytosol] + Phosphate [cytosol] | several | 3.6.3.17 | - | -
L serine reversible transport via proton symport | H+ [extraorganism] + ser-L [extraorganism] <-> H+ [cytosol] + ser-L [cytosol] | several | - | - | -
Spermidine transport via ABC system | ATP C10H12N5O13P3 [cytosol] + H2O [cytosol] + Spermidine [extraorganism] -> ADP C10H12N5O10P2 [cytosol] + H+ [cytosol] + Spermidine [cytosol] + Phosphate [cytosol] | several | 3.6.3.31 | - | -
SUCCt2b | H+ [cytosol] + Succinate [cytosol] -> H+ [extraorganism] + Succinate [extraorganism] | several | - | - | -
Tartrate/succinate antiporter | Succinate [cytosol] + tartr-L [extraorganism] <-> tartr-L [cytosol] + Succinate [extraorganism] | several | - | - | -
Sucrose transport via PEP:Pyr PTS | Phosphoenolpyruvate [cytosol] + Sucrose C12H22O11 [extraorganism] -> Pyruvate [cytosol] + Sucrose 6-phosphate [cytosol] | several | - | - | -
Sulfate transport via ABC system | ATP C10H12N5O13P3 [cytosol] + H2O [cytosol] + Sulfate [extraorganism] -> ADP C10H12N5O10P2 [cytosol] + H+ [cytosol] + Sulfate [cytosol] + Phosphate [cytosol] | several | 3.6.3.25 | - | -
Taurine transport via ABC system | ATP C10H12N5O13P3 [cytosol] + H2O [cytosol] + Taurine C2H7NO3S [extraorganism] -> ADP C10H12N5O10P2 [cytosol] + H+ [cytosol] + Taurine C2H7NO3S [cytosol] + Phosphate [cytosol] | several | 3.6.3.36 | - | -
L threonine reversible transport via proton symport | H+ [extraorganism] + thr-L [extraorganism] <-> thr-L [cytosol] + H+ [cytosol] | several | - | - | -
L tryptophan reversible transport via proton symport | H+ [extraorganism] + trp-L [extraorganism] <-> trp-L [cytosol] + H+ [cytosol] | several | - | - | -
Thiosulfate transport via ABC system | ATP C10H12N5O13P3 [cytosol] + H2O [cytosol] + Thiosulfate [extraorganism] -> ADP C10H12N5O10P2 [cytosol] + H+ [cytosol] + Phosphate [cytosol] + Thiosulfate [cytosol] | several | 3.6.3.25 | - | -
Tetradecanoate transport via proton symport | H+ [extraorganism] + Tetradecanoate (n-C14:0) [extraorganism] -> H+ [cytosol] + Tetradecanoate (n-C14:0) [cytosol] | several | - | - | -
L tyrosine reversible transport via proton symport | H+ [extraorganism] + tyr-L [extraorganism] <-> tyr-L [cytosol] + H+ [cytosol] | several | - | - | -
Uracil transport in via proton symport | H+ [extraorganism] + Uracil [extraorganism] -> H+ [cytosol] + Uracil [cytosol] | several | - | - | -
L-valine transport via ABC system | ATP C10H12N5O13P3 [cytosol] + H2O [cytosol] + val-L [extraorganism] -> ADP C10H12N5O10P2 [cytosol] + H+ [cytosol] + val-L [cytosol] + Phosphate [cytosol] | several | - | - | -
L valine reversible transport via proton symport | H+ [extraorganism] + val-L [extraorganism] <-> H+ [cytosol] + val-L [cytosol] | several | - | - | -
Xanthine transport in via proton symport | H+ [extraorganism] + Xanthine [extraorganism] -> H+ [cytosol] + Xanthine [cytosol] | several | - | - | -
D-xylose transport via ABC system | ATP C10H12N5O13P3 [cytosol] + H2O [cytosol] + xyl-D [extraorganism] -> ADP C10H12N5O10P2 [cytosol] + H+ [cytosol] + xyl-D [cytosol] + Phosphate [cytosol] | several | - | - | -
D-xylose transport in via proton symport | H+ [extraorganism] + xyl-D [extraorganism] -> H+ [cytosol] + xyl-D [cytosol] | several | - | - | -
Nitrite transport in via proton symport, reversible | H+ [extraorganism] + Nitrite [extraorganism] <-> Nitrite [cytosol] + H+ [cytosol] | several | - | - | -
Nitrate transport in via nitrite antiport | Nitrite [cytosol] + Nitrate [extraorganism] -> Nitrate [cytosol] + Nitrite [extraorganism] | several | - | - | -

Subsystem: Transport